Membrane Lipid Metabolism in an organism or community that the file does not name
Subsystem of 2862_or_mb1_mdr_rdr_dp_mb2_lib_bz_fix (JorgeAEP/JorgeEspejel_MasterThesis), a genome-scale metabolic model of an organism or community that the file does not name. It holds 54 reactions and 25 genes.
The model file names no subsystems; reactions are grouped by the subsystem or pathway that their identifiers have in BiGG, VMH, KEGG or MetaCyc, so a group may be only a fragment of its pathway.

- FAD + Stearoyl-CoA (n-C18:0CoA) <-> FADH2 + Trans-Octadec-2-enoyl-CoA in the cytosol. Acyl-CoA dehydrogenase (octadecanoyl-CoA), encoded by KJDHPH_01720 or KJDHPH_02397 or KJDHPH_02552 or KJDHPH_04246 or KJDHPH_04824.
- Octadecenoyl-CoA (n-C18:1CoA) <-> Trans-Octadec-2-enoyl-CoA in the cytosol. 3-cis-2-trans-enoyl-CoA isomerase (EC 5.3.3.8), encoded by KJDHPH_02297 or KJDHPH_02396.
- (S)-3-Hydroxyoctadecanoyl-CoA <-> H2O + Trans-Octadec-2-enoyl-CoA in the cytosol. 3-hydroxyacyl-CoA dehydratase (3-hydroxyoctadecanoyl-CoA) (EC 4.2.1.134, 4.2.1.17), encoded by KJDHPH_01529 or KJDHPH_02297 or KJDHPH_02396.
- Tetradecenoyl-CoA (n-C14:1CoA) <-> Trans-Tetradec-2-enoyl-CoA in the cytosol. 3-cis-2-trans-enoyl-CoA isomerase (EC 5.3.3.8), encoded by KJDHPH_02297 or KJDHPH_02396.
- FAD + Tetradecanoyl-CoA (n-C14:0CoA) <-> FADH2 + Trans-Tetradec-2-enoyl-CoA in the cytosol. Acyl-CoA dehydrogenase (tetradecanoyl-CoA) (EC 1.3.3.6, 1.3.8.7, 1.3.8.8, 1.3.8.9, 1.3.99.-, 1.3.99.3), encoded by KJDHPH_00468 or KJDHPH_02397 or KJDHPH_02552 or KJDHPH_04246 or KJDHPH_04712 or KJDHPH_04824.
- (S)-3-Hydroxytetradecanoyl-CoA <-> H2O + Trans-Tetradec-2-enoyl-CoA in the cytosol. 3-hydroxyacyl-CoA dehydratase (3-hydroxytetradecanoyl-CoA) (EC 4.2.1.17, 4.2.1.74), encoded by KJDHPH_01529 or KJDHPH_02297 or KJDHPH_02396.
- Hexadecenoyl-CoA (n-C16:1CoA) <-> Trans-Hexadec-2-enoyl-CoA in the cytosol. 3-cis-2-trans-enoyl-CoA isomerase (EC 5.3.3.8), encoded by KJDHPH_02297 or KJDHPH_02396.
- FAD + Palmitoyl-CoA (n-C16:0CoA) <-> FADH2 + Trans-Hexadec-2-enoyl-CoA in the cytosol. Acyl-CoA dehydrogenase (hexadecanoyl-CoA) (EC 1.3.3.6, 1.3.8.7, 1.3.8.8, 1.3.8.9, 1.3.99.-, 1.3.99.3), encoded by KJDHPH_01720 or KJDHPH_02397 or KJDHPH_02552 or KJDHPH_04246 or KJDHPH_04824.
- (S)-3-Hydroxyhexadecanoyl-CoA <-> H2O + Trans-Hexadec-2-enoyl-CoA in the cytosol. 3-hydroxyacyl-CoA dehydratase (3-hydroxyhexadecanoyl-CoA) (EC 4.2.1.17, 4.2.1.74), encoded by KJDHPH_01529 or KJDHPH_02297 or KJDHPH_02396.
- (S)-3-Hydroxyoctadecanoyl-CoA + NAD+ -> 3-Oxooctadecanoyl-CoA + H+ + NADH in the cytosol. 3-hydroxyacyl-CoA dehydrogenase (3-oxooctadecanoyl-CoA) (EC 1.1.1.35), encoded by KJDHPH_01529.
- 3-Oxooctadecanoyl-CoA + CoA <-> Acetyl-CoA + Palmitoyl-CoA (n-C16:0CoA) in the cytosol. Acetyl-CoA acyltransferase (hexadecanoyl-CoA), (r), encoded by KJDHPH_01392.
- 2 Acetyl-CoA <-> Acetoacetyl-CoA + CoA in the cytosol. Acetyl-CoA C-acetyltransferase (EC 2.3.1.9), encoded by KJDHPH_00050 or KJDHPH_01392 or KJDHPH_01723 or KJDHPH_02054 or KJDHPH_04826.
- Acetoacetyl-CoA + H+ + NADH <-> (S)-3-Hydroxybutanoyl-CoA + NAD+ in the cytosol. 3-hydroxyacyl-CoA dehydrogenase (acetoacetyl-CoA) (EC 1.1.1.35), encoded by KJDHPH_02252.
- (S)-3-Hydroxybutanoyl-CoA <-> Crotonoyl-CoA + H2O in the cytosol. 3-hydroxyacyl-CoA dehydratase (3-hydroxybutanoyl-CoA) (EC 4.2.1.150, 4.2.1.17, 4.2.1.55), encoded by KJDHPH_01529 or KJDHPH_02297 or KJDHPH_02396.
- Crotonoyl-CoA + FADH2 -> Butanoyl-CoA + FAD in the cytosol. Acyl-CoA dehydrogenase (butanoyl-CoA), encoded by KJDHPH_02397.
- Acetyl-CoA + Butanoyl-CoA <-> 3-Oxohexanoyl-CoA + CoA in the cytosol. Acetyl-CoA C-acyltransferase (butanoyl-CoA) (r) (EC 2.3.1.16, 2.3.1.9), encoded by KJDHPH_01723.
- 3-Oxohexanoyl-CoA + CoA -> Acetyl-CoA + Butanoyl-CoA in the cytosol. 3-ketoacyl-CoA thiolase, encoded by KJDHPH_01392.
- Acetyl-CoA + Hexanoyl-CoA (n-C6:0CoA) <-> 3-Oxooctanoyl-CoA + CoA in the cytosol. Acetyl-CoA C-acyltransferase (hexanoyl-CoA) (r) (EC 2.3.1.9), encoded by KJDHPH_01723.
- 3-Oxooctanoyl-CoA + CoA -> Acetyl-CoA + Hexanoyl-CoA (n-C6:0CoA) in the cytosol. 3-ketoacyl-CoA thiolase, encoded by KJDHPH_01392.
- Acetyl-CoA + Octanoyl-CoA (n-C8:0CoA) <-> 3-Oxodecanoyl-CoA + CoA in the cytosol. Acetyl-CoA C-acyltransferase (octanoyl-CoA) (r) (EC 2.3.1.16, 2.3.1.9), encoded by KJDHPH_01723.
- 3-Oxodecanoyl-CoA + CoA -> Acetyl-CoA + Octanoyl-CoA (n-C8:0CoA) in the cytosol. 3-ketoacyl-CoA thiolase, encoded by KJDHPH_01392.
- Acetyl-CoA + Decanoyl-CoA (n-C10:0CoA) <-> 3-Oxododecanoyl-CoA + CoA in the cytosol. Acetyl-CoA C-acyltransferase (decanoyl-CoA) (r) (EC 2.3.1.9), encoded by KJDHPH_01723.
- 3-Oxododecanoyl-CoA + CoA -> Acetyl-CoA + Decanoyl-CoA (n-C10:0CoA) in the cytosol. 3-ketoacyl-CoA thiolase, encoded by KJDHPH_01392.
- Acetyl-CoA + Tetradecanoyl-CoA (n-C14:0CoA) <-> 3-Oxohexadecanoyl-CoA + CoA in the cytosol. Acetyl-CoA C-acyltransferase (tetradecanoyl-CoA) (r) (EC 2.3.1.155, 2.3.1.16, 2.3.1.9), encoded by KJDHPH_01723.
- 3-Oxohexadecanoyl-CoA + CoA -> Acetyl-CoA + Tetradecanoyl-CoA (n-C14:0CoA) in the cytosol. 3-ketoacyl-CoA thiolase, encoded by KJDHPH_01392.
- Acetyl-CoA + ATP + Bicarbonate -> ADP + H+ + Malonyl CoA + Phosphate in the cytosol. Acetyl-CoA carboxylase (EC 6.4.1.2), encoded by KJDHPH_05665 or KJDHPH_05764 or (KJDHPH_02288 and KJDHPH_03101 and KJDHPH_05518) or (KJDHPH_02288 and KJDHPH_05517 and KJDHPH_05518) or (KJDHPH_02288 and KJDHPH_03101 and KJDHPH_05517 and KJDHPH_05518).
- Acetyl-CoA + Oxalate <-> Acetate + Oxalyl-CoA in the cytosol. Acetyl-CoA:oxalate CoA-transferase, encoded by KJDHPH_02298.
- Acetyl-CoA + Propanoyl-CoA <-> 3-Ocopentanoyl-CoA + CoA in the cytosol. Acetyl-CoA C-acyltransferase (3-oxovaleryl-CoA), encoded by KJDHPH_01392.
- 3-Ocopentanoyl-CoA + H+ + NADH <-> 3-Hydroxypentoyl-CoA + NAD+ in the cytosol. 3-hydroxyacyl-CoA dehydrogenase (3-hydroxyacyl-CoA dehydrogenase (3-oxovaleryl-CoA)), encoded by KJDHPH_02252.
- 3-Hydroxypentoyl-CoA <-> H2O + Pent-2-enoyl-CoA in the cytosol. 3-hydroxyacyl-CoA dehydratase (3-hydroxypentanoyl-CoA), encoded by KJDHPH_01529 or KJDHPH_02297 or KJDHPH_02396.
- 3-Oxohexadecanoyl-CoA + H+ + NADH <-> (S)-3-Hydroxyhexadecanoyl-CoA + NAD+ in the cytosol. 3-hydroxyacyl-CoA dehydrogenase (3-oxohexadecanoyl-CoA) (EC 1.1.1.211, 1.1.1.35), encoded by KJDHPH_01722.
- (S)-3-Hydroxyhexadecanoyl-CoA + NAD+ -> 3-Oxohexadecanoyl-CoA + H+ + NADH in the cytosol. 3-hydroxyacyl-CoA dehydrogenase (3-oxohexadecanoyl-CoA) (EC 1.1.1.211, 1.1.1.35), encoded by KJDHPH_02252.
- Decanoyl-CoA (n-C10:0CoA) + FAD <-> Trans-Dec-2-enoyl-CoA + FADH2 in the cytosol. Acyl-CoA dehydrogenase (decanoyl-CoA) (EC 1.3.99.3), encoded by KJDHPH_00468 or KJDHPH_02397 or KJDHPH_02552 or KJDHPH_04246 or KJDHPH_04712 or KJDHPH_04824.
- (S)-3-Hydroxydecanoyl-CoA <-> Trans-Dec-2-enoyl-CoA + H2O in the cytosol. 3-hydroxyacyl-CoA dehydratase (3-hydroxydecanoyl-CoA) (EC 4.2.1.17, 4.2.1.74), encoded by KJDHPH_01529 or KJDHPH_02297 or KJDHPH_02396.
- 3-Oxododecanoyl-CoA + H+ + NADH <-> (S)-3-Hydroxydodecanoyl-CoA + NAD+ in the cytosol. 3-hydroxyacyl-CoA dehydrogenase (3-oxododecanoyl-CoA) (EC 1.1.1.211, 1.1.1.35), encoded by KJDHPH_01722.
- (S)-3-Hydroxydodecanoyl-CoA <-> Trans-Dodec-2-enoyl-CoA + H2O in the cytosol. 3-hydroxyacyl-CoA dehydratase (3-hydroxydodecanoyl-CoA) (EC 4.2.1.17, 4.2.1.74), encoded by KJDHPH_01529 or KJDHPH_02297 or KJDHPH_02396.
- Dodecanoyl-CoA (n-C12:0CoA) + FAD <-> Trans-Dodec-2-enoyl-CoA + FADH2 in the cytosol. Acyl-CoA dehydrogenase (dodecanoyl-CoA) (EC 1.3.3.6, 1.3.8.7, 1.3.8.8, 1.3.99.-, 1.3.99.3), encoded by KJDHPH_00468 or KJDHPH_02397 or KJDHPH_02552 or KJDHPH_04246 or KJDHPH_04712 or KJDHPH_04824.
- (S)-3-Hydroxydodecanoyl-CoA + NAD+ -> 3-Oxododecanoyl-CoA + H+ + NADH in the cytosol. 3-hydroxyacyl-CoA dehydrogenase (3-oxododecanoyl-CoA) (EC 1.1.1.211, 1.1.1.35), encoded by KJDHPH_02252.
- FAD + Octanoyl-CoA (n-C8:0CoA) <-> FADH2 + Trans-Oct-2-enoyl-CoA in the cytosol. Acyl-CoA dehydrogenase (octanoyl-CoA) (EC 1.3.3.6, 1.3.8.7, 1.3.8.8, 1.3.99.-, 1.3.99.3), encoded by KJDHPH_02397 or KJDHPH_02552 or KJDHPH_04246 or KJDHPH_04712 or KJDHPH_04824.
- (S)-3-Hydroxyoctanoyl-CoA <-> H2O + Trans-Oct-2-enoyl-CoA in the cytosol. 3-hydroxyacyl-CoA dehydratase (3-hydroxyoctanoyl-CoA) (EC 4.2.1.17, 4.2.1.74), encoded by KJDHPH_01529 or KJDHPH_02297 or KJDHPH_02396.
- 3-Oxodecanoyl-CoA + H+ + NADH <-> (S)-3-Hydroxydecanoyl-CoA + NAD+ in the cytosol. 3-hydroxyacyl-CoA dehydrogenase (3-oxodecanoyl-CoA) (EC 1.1.1.211, 1.1.1.35), encoded by KJDHPH_01722.
- (S)-3-Hydroxydecanoyl-CoA + NAD+ -> 3-Oxodecanoyl-CoA + H+ + NADH in the cytosol. 3-hydroxyacyl-CoA dehydrogenase (3-oxodecanoyl-CoA) (EC 1.1.1.211, 1.1.1.35), encoded by KJDHPH_02252.
- FAD + Hexanoyl-CoA (n-C6:0CoA) <-> FADH2 + Trans-Hex-2-enoyl-CoA in the cytosol. Acyl-CoA dehydrogenase (hexanoyl-CoA) (EC 1.3.99.3), encoded by KJDHPH_01395 or KJDHPH_02397 or KJDHPH_02552 or KJDHPH_04246 or KJDHPH_04712 or KJDHPH_04824.
- (S)-3-Hydroxyhexanoyl-CoA <-> H2O + Trans-Hex-2-enoyl-CoA in the cytosol. 3-hydroxyacyl-CoA dehydratase (3-hydroxyhexanoyl-CoA) (EC 4.2.1.17, 4.2.1.74), encoded by KJDHPH_01529 or KJDHPH_02297 or KJDHPH_02396.
- 3-Oxooctanoyl-CoA + H+ + NADH <-> (S)-3-Hydroxyoctanoyl-CoA + NAD+ in the cytosol. 3-hydroxyacyl-CoA dehydrogenase (3-oxooctanoyl-CoA) (EC 1.1.1.211, 1.1.1.35), encoded by KJDHPH_01722.
- (S)-3-Hydroxyoctanoyl-CoA + NAD+ -> 3-Oxooctanoyl-CoA + H+ + NADH in the cytosol. 3-hydroxyacyl-CoA dehydrogenase (3-oxooctanoyl-CoA) (EC 1.1.1.211, 1.1.1.35), encoded by KJDHPH_02252.
- Butanoyl-CoA + FAD -> Crotonoyl-CoA + FADH2 in the cytosol. Acyl-CoA dehydrogenase (butanoyl-CoA) (EC 1.3.3.6, 1.3.8.1, 1.3.8.7, 1.3.99.-, 1.3.99.3), encoded by KJDHPH_01395 or KJDHPH_02397 or KJDHPH_02552 or KJDHPH_04246 or KJDHPH_04824.
- 3-Oxohexanoyl-CoA + H+ + NADH <-> (S)-3-Hydroxyhexanoyl-CoA + NAD+ in the cytosol. 3-hydroxyacyl-CoA dehydrogenase (3-oxohexanoyl-CoA) (EC 1.1.1.211, 1.1.1.35), encoded by KJDHPH_01722.
- (S)-3-Hydroxyhexanoyl-CoA + NAD+ -> 3-Oxohexanoyl-CoA + H+ + NADH in the cytosol. 3-hydroxyacyl-CoA dehydrogenase (3-oxohexanoyl-CoA) (EC 1.1.1.211, 1.1.1.35), encoded by KJDHPH_02252.
- (S)-3-Hydroxybutanoyl-CoA + NAD+ -> Acetoacetyl-CoA + H+ + NADH in the cytosol. 3-hydroxyacyl-CoA dehydrogenase (acetoacetyl-CoA) (EC 1.1.1.35), encoded by KJDHPH_02252.
- Acetoacetyl-CoA + CoA -> 2 Acetyl-CoA in the cytosol. 3-ketoacyl-CoA thiolase (EC 2.3.1.9), encoded by KJDHPH_01392.
- 3-Oxotetradecanoyl-CoA + CoA -> Acetyl-CoA + Dodecanoyl-CoA (n-C12:0CoA) in the cytosol. 3-ketoacyl-CoA thiolase, encoded by KJDHPH_01392.
- 3-Oxotetradecanoyl-CoA + H+ + NADH <-> (S)-3-Hydroxytetradecanoyl-CoA + NAD+ in the cytosol. 3-hydroxyacyl-CoA dehydrogenase (3-oxotetradecanoyl-CoA) (EC 1.1.1.211, 1.1.1.35), encoded by KJDHPH_01722.
- (S)-3-Hydroxytetradecanoyl-CoA + NAD+ -> 3-Oxotetradecanoyl-CoA + H+ + NADH in the cytosol. 3-hydroxyacyl-CoA dehydrogenase (3-oxotetradecanoyl-CoA) (EC 1.1.1.211, 1.1.1.35), encoded by KJDHPH_02252.